One subsystem of AGORA2 Escherichia coli KTE53, a genome-scale metabolic model of Escherichia coli KTE53, version 2.01: 16 reactions and 28 genes.

reaction | equation | compartment | EC | gene rule | PMID
ADP:alpha-D-aldose-1-phosphate adenylyltransferase | ADP + beta-L-Aldose 1-phosphate ⇌ ADP-aldose + phosphate | cytosol | - | WP_001090357.1 | -
Amide hydrolase | Amide + H2O ⇌ R total + Ammonium | cytosol | - | WP_001298411.1 or A1SE_RS19740 | -
cyclic 2,3-diphosphoglycerate synthase | 2,3-bisphosphonato-D-glycerate(5-) + ATP + H+ ⇌ ADP + Cyclic 2,3-bisphospho-D-glycerate + phosphate | cytosol | - | A1SE_RS06100 or WP_001219237.1 | -
D-Glyceraldehyde 3-phosphate phosphatase | L-arginine + Glyceraldehyde 3-phosphate ⇌ H+ + L-N2-(2-Carboxyethyl)arginine + phosphate | cytosol | - | A1SE_RS03065 or WP_000357259.1 | -
Carboxylic Acid Dissociation | CO2 + H2O ⇌ H+ + Bicarbonate | cytosol | 4.2.1.1 | A1SE_RS21195 or WP_000651600.1 | -
Peptidylproline Cis-Trans-Isomerase | Peptidylproline-(Omega=0) ⇌ Peptidylproline-(Omega=180) | cytosol | 5.2.1.8 | WP_000861334.1 | -
Aminoacyl-tRNA Aminoacylhydrolase | N-Substituted-Aminoacyl-tRNA + H2O → N-Substituted-Amino-Acid + tRNA | cytosol | 3.1.1.29 | A1SE_RS20525 | -
S-Adenosyl-L-Methionine:2- (3-Carboxy-3-Aminopropyl)-L-Histidine Methyltransferase | Peptide-2-[3-Carboxy-3-(Methylammonio)Propyl]-L-Histidine + S-Adenosyl-L-homocysteine + H+ ⇌ Peptide-2-(3-Carboxy-3-Aminopropyl)-L-Histidine + S-Adenosyl-L-methionine | cytosol | 2.1.1.98 | WP_000068690.1 | -
alcohol:NAD+ oxidoreductase | 2-Hydroxymethylnaphthalene + NAD+ ⇌ 2-Naphthaldehyde + H+ + NADH | cytosol | - | A1SE_RS01030 or A1SE_RS22510 or A1SE_RS12645 or A1SE_RS17490 or WP_001528388.1 or A1SE_RS20145 or WP_000234746.1 or A1SE_RS13535 or A1SE_RS18905 or WP_000737369.1 | -
alcohol:NAD+ oxidoreductase | 1-Hydroxymethylnaphthalene + NAD+ ⇌ 1-Naphthaldehyde + H+ + NADH | cytosol | - | WP_000234746.1 or A1SE_RS20145 or A1SE_RS12645 or A1SE_RS17490 or WP_001528388.1 or A1SE_RS22510 or A1SE_RS01030 or WP_000737369.1 or A1SE_RS18905 or A1SE_RS13535 | -
Orthophosphoric-monoester phosphohydrolase (alkaline optimum) | H2O + Phosphate monoester ⇌ H+ + alcohol + phosphate | cytosol | - | WP_000114254.1 | -
NAD+:peptide-diphthamide N-(ADP-D-ribosyl)transferase | NAD+ + Peptide diphthamide ⇌ H+ + Nicotinamide + Peptide N-(ADP-D-ribosyl)diphthamide | cytosol | - | WP_000477811.1 or A1SE_RS21940 | -
primary_alcohol:NAD+ oxidoreductase | Primary alcohol + NAD+ ⇌ Aldehyde + H+ + NADH | cytosol | - | WP_000234746.1 or A1SE_RS20145 or A1SE_RS17490 or A1SE_RS12645 or WP_001528388.1 or A1SE_RS22510 or A1SE_RS01030 or WP_000737369.1 or A1SE_RS18905 or A1SE_RS13535 | -
[Acetyl-CoA carboxylase] phosphate phosphohydrolase | [Acetyl-CoA carboxylase] phosphate + H2O ⇌ [Acetyl-CoA carboxylase] + H+ + phosphate | cytosol | - | WP_000482901.1 | -
Peroxidase (Multiple Substrates) | Hydrogen peroxide + methanol → formaldehyde + 2 H2O | cytosol | 1.11.1.21, 1.11.1.6, 1.11.1.7 | (A1SE_RS11350 or A1SE_RS19810) or A1SE_RS19810 | -
Secondary_alcohol:NAD+ oxidoreductase | Secondary alcohol + NAD+ ⇌ H+ + Ketone + NADH | cytosol | - | A1SE_RS13535 or A1SE_RS18905 or WP_000737369.1 or A1SE_RS01030 or A1SE_RS22510 or WP_001528388.1 or A1SE_RS12645 or A1SE_RS17490 or A1SE_RS20145 or WP_000234746.1 | -

Subsystem: Miscellaneous